# Phenylalanine, tyrosine and tryptophan biosynthesis - Vibrio cholerae O1 IEC224
KEGG pathway vci00400
Organism: Vibrio cholerae O1 IEC224 (Prokaryotes > Bacteria > other Gammaproteobacteria > Vibrio)
The steps and any description are KEGG's general ones. This genome's genes are matched to them by orthology.
Class: Metabolism > Amino acid metabolism

## Shikimate pathway, phosphoenolpyruvate + erythrose-4P => chorismate (module M00022, complete in this genome)
(1) Phosphoenolpyruvate + D-Erythrose 4-phosphate => 2-Dehydro-3-deoxy-D-arabino-heptonate 7-phosphate. Phosphoenolpyruvate + D-Erythrose 4-phosphate + H2O <=> 2-Dehydro-3-deoxy-D-arabino-heptonate 7-phosphate + Orthophosphate (R01826, EC 2.5.1.54). Catalysed by 3-deoxy-7-phosphoheptulonate synthase: O3Y_03250, O3Y_07315, O3Y_18338.
(2) 2-Dehydro-3-deoxy-D-arabino-heptonate 7-phosphate => 3-Dehydroquinate. 2-Dehydro-3-deoxy-D-arabino-heptonate 7-phosphate <=> 3-Dehydroquinate + Orthophosphate (R03083, EC 4.2.3.4). Catalysed by 3-dehydroquinate synthase: aroB (O3Y_12585).
(3) 3-Dehydroquinate <=> 3-Dehydroshikimate. 3-Dehydroquinate <=> 3-Dehydroshikimate + H2O (R03084, EC 4.2.1.10). Catalysed by 3-dehydroquinate dehydratase II: O3Y_01380.
(4) 3-Dehydroshikimate <=> Shikimate. Shikimate + NADP+ <=> 3-Dehydroshikimate + NADPH + H+ (R02413, EC 1.1.1.25). Catalysed by shikimate dehydrogenase: aroE (O3Y_00260).
(5) Shikimate => Shikimate 3-phosphate. ATP + Shikimate <=> ADP + Shikimate 3-phosphate (R02412, EC 2.7.1.71). Catalysed by shikimate kinase: aroK (O3Y_12590).
(6) Shikimate 3-phosphate <=> 5-O-(1-Carboxyvinyl)-3-phosphoshikimate. Phosphoenolpyruvate + Shikimate 3-phosphate <=> Orthophosphate + 5-O-(1-Carboxyvinyl)-3-phosphoshikimate (R03460, EC 2.5.1.19). Catalysed by 3-phosphoshikimate 1-carboxyvinyltransferase: O3Y_08410.
(7) 5-O-(1-Carboxyvinyl)-3-phosphoshikimate => Chorismate. 5-O-(1-Carboxyvinyl)-3-phosphoshikimate <=> Chorismate + Orthophosphate (R01714, EC 4.2.3.5). Catalysed by chorismate synthase: O3Y_10210.

## Tryptophan biosynthesis, chorismate => tryptophan (module M00023, complete in this genome)
(1) Chorismate => Anthranilate. Chorismate + Ammonia <=> Anthranilate + Pyruvate + H2O (R00985, EC 4.1.3.27). Catalysed by anthranilate synthase component I: O3Y_05480; anthranilate synthase component II: O3Y_05475. Alternatively: Chorismate + L-Glutamine <=> Anthranilate + Pyruvate + L-Glutamate (R00986, EC 4.1.3.27). Catalysed by anthranilate synthase component I: O3Y_05480; anthranilate synthase component II: O3Y_05475.
(2) Anthranilate <=> N-(5-Phospho-D-ribosyl)anthranilate. N-(5-Phospho-D-ribosyl)anthranilate + Diphosphate <=> Anthranilate + 5-Phospho-alpha-D-ribose 1-diphosphate (R01073, EC 2.4.2.18). Catalysed by anthranilate phosphoribosyltransferase: trpD (O3Y_05470).
(3) N-(5-Phospho-D-ribosyl)anthranilate <=> 1-(2-Carboxyphenylamino)-1-deoxy-D-ribulose 5-phosphate (R03509, EC 5.3.1.24). Catalysed by indole-3-glycerol phosphate synthase / phosphoribosylanthranilate isomerase: O3Y_05465.
(4) 1-(2-Carboxyphenylamino)-1-deoxy-D-ribulose 5-phosphate <=> Indoleglycerol phosphate. 1-(2-Carboxyphenylamino)-1-deoxy-D-ribulose 5-phosphate <=> Indoleglycerol phosphate + CO2 + H2O (R03508, EC 4.1.1.48). Catalysed by indole-3-glycerol phosphate synthase / phosphoribosylanthranilate isomerase: O3Y_05465.
(5) Indoleglycerol phosphate <=> L-Tryptophan. L-Serine + Indoleglycerol phosphate <=> L-Tryptophan + D-Glyceraldehyde 3-phosphate + H2O (R02722, EC 4.2.1.20). Catalysed by tryptophan synthase alpha chain: trpA (O3Y_05455); tryptophan synthase beta chain: O3Y_05460.

## Phenylalanine biosynthesis, chorismate => phenylpyruvate => phenylalanine (module M00024, complete in this genome)
(1) Chorismate <=> Prephenate (R01715, EC 5.4.99.5). Catalysed by chorismate mutase / prephenate dehydratase: O3Y_03295; chorismate mutase / prephenate dehydrogenase: tyrA (O3Y_03255).
(2) Prephenate => Phenylpyruvate. Prephenate <=> Phenylpyruvate + H2O + CO2 (R01373, EC 4.2.1.51). Catalysed by chorismate mutase / prephenate dehydratase: O3Y_03295.
(3) Phenylpyruvate <=> L-Phenylalanine. L-Phenylalanine + 2-Oxoglutarate <=> Phenylpyruvate + L-Glutamate (R00694, EC 2.6.1.1, 2.6.1.57, 2.6.1.9). Catalysed by aspartate aminotransferase: O3Y_15948; histidinol-phosphate aminotransferase: O3Y_05285; aromatic-amino-acid transaminase: O3Y_06015.

## Tyrosine biosynthesis, chorismate => HPP => tyrosine (module M00025, complete in this genome)
(1) Chorismate <=> Prephenate. Reaction R01715 (O3Y_03295, tyrA), as in step 1 of module M00024.
(2) Prephenate <=> 3-(4-Hydroxyphenyl)pyruvate. Prephenate + NAD+ <=> 3-(4-Hydroxyphenyl)pyruvate + CO2 + NADH + H+ (R01728, EC 1.3.1.12). Catalysed by chorismate mutase / prephenate dehydrogenase: tyrA.
(3) 3-(4-Hydroxyphenyl)pyruvate <=> L-Tyrosine. L-Tyrosine + 2-Oxoglutarate <=> 3-(4-Hydroxyphenyl)pyruvate + L-Glutamate (R00734, EC 2.6.1.1, 2.6.1.57, 2.6.1.9). Catalysed by aspartate aminotransferase: O3Y_15948; histidinol-phosphate aminotransferase: O3Y_05285; aromatic-amino-acid transaminase: O3Y_06015.

## Further reactions
- Prephenate => L-Arogenate. Oxaloacetate + L-Arogenate <=> L-Aspartate + Prephenate (R01731, EC 2.6.1.57). Catalysed by aromatic-amino-acid transaminase: O3Y_06015.
- L-Arogenate => L-Phenylalanine. L-Arogenate <=> L-Phenylalanine + H2O + CO2 (R00691, EC 4.2.1.51). Catalysed by chorismate mutase / prephenate dehydratase: O3Y_03295.
- Indoleglycerol phosphate <=> Indole. Indoleglycerol phosphate <=> Indole + D-Glyceraldehyde 3-phosphate (R02340, EC 4.2.1.20). Catalysed by tryptophan synthase alpha chain: trpA; tryptophan synthase beta chain: O3Y_05460.
- Indole => L-Tryptophan. L-Serine + Indole <=> L-Tryptophan + H2O (R00674, EC 4.2.1.20). Catalysed by tryptophan synthase alpha chain: trpA; tryptophan synthase beta chain: O3Y_05460.
- L-Phenylalanine => L-Tyrosine. Tetrahydrobiopterin + L-Phenylalanine + Oxygen <=> Dihydrobiopterin + L-Tyrosine + H2O (R01795, EC 1.14.16.1). Catalysed by phenylalanine-4-hydroxylase: phhA (O3Y_17393).

## Modules complete in this genome
- Shikimate pathway, phosphoenolpyruvate + erythrose-4P => chorismate (M00022)
- Tryptophan biosynthesis, chorismate => tryptophan (M00023)
- Phenylalanine biosynthesis, chorismate => phenylpyruvate => phenylalanine (M00024)
- Tyrosine biosynthesis, chorismate => HPP => tyrosine (M00025)
